Metabolic pathways - Butyrivibrio proteoclasticus (part 1 of 5)
KEGG pathway bpb01100
Organism: Butyrivibrio proteoclasticus (Prokaryotes > Bacteria > Clostridia > Butyrivibrio)
Projected from a reference pathway through KEGG orthologs, so not all of it need apply to this organism.
Class: Pathway map

Fatty acid biosynthesis, elongation (module M00083, complete in this genome)
1. Acetyl-[acyl-carrier protein] + Malonyl-[acyl-carrier protein] <=> Acetoacetyl-[acp]. Acetyl-[acyl-carrier protein] + Malonyl-[acyl-carrier protein] <=> Acetoacetyl-[acp] + CO2 + Acyl-carrier protein (R04355, EC 2.3.1.179). Catalysed by 3-oxoacyl-[acyl-carrier-protein] synthase II: fabF (bpr_I1268).
2. Acetoacetyl-[acp] <=> (3R)-3-Hydroxybutanoyl-[acyl-carrier protein]. (3R)-3-Hydroxybutanoyl-[acyl-carrier protein] + NADP+ <=> Acetoacetyl-[acp] + NADPH + H+ (R04533, EC 1.1.1.100). Catalysed by 3-oxoacyl-[acyl-carrier protein] reductase: fabG1 (bpr_I1267), fabG2 (bpr_I2492).
3. (3R)-3-Hydroxybutanoyl-[acyl-carrier protein] <=> But-2-enoyl-[acyl-carrier protein]. (3R)-3-Hydroxybutanoyl-[acyl-carrier protein] <=> But-2-enoyl-[acyl-carrier protein] + H2O (R04428, EC 4.2.1.59). Catalysed by 3-hydroxyacyl-[acyl-carrier-protein] dehydratase: fabZ (bpr_I1270).
4. But-2-enoyl-[acyl-carrier protein] <=> Butyryl-[acp]. Butyryl-[acp] + NAD+ <=> But-2-enoyl-[acyl-carrier protein] + NADH + H+ (R04429, EC 1.3.1.9). Catalysed by enoyl-[acyl-carrier protein] reductase II: fabK (bpr_I1265).
5. Butyryl-[acp] + Malonyl-[acyl-carrier protein] <=> 3-Oxohexanoyl-[acp]. Butyryl-[acp] + Malonyl-[acyl-carrier protein] <=> 3-Oxohexanoyl-[acp] + CO2 + Acyl-carrier protein (R04952, EC 2.3.1.179). Catalysed by 3-oxoacyl-[acyl-carrier-protein] synthase II: fabF.
6. 3-Oxohexanoyl-[acp] <=> (3R)-3-Hydroxyhexanoyl-[acyl-carrier protein]. (3R)-3-Hydroxyhexanoyl-[acyl-carrier protein] + NADP+ <=> 3-Oxohexanoyl-[acp] + NADPH + H+ (R04953, EC 1.1.1.100). Catalysed by 3-oxoacyl-[acyl-carrier protein] reductase: fabG1, fabG2.
7. (3R)-3-Hydroxyhexanoyl-[acyl-carrier protein] <=> trans-Hex-2-enoyl-[acp]. (3R)-3-Hydroxyhexanoyl-[acyl-carrier protein] <=> trans-Hex-2-enoyl-[acp] + H2O (R04954, EC 4.2.1.59). Catalysed by 3-hydroxyacyl-[acyl-carrier-protein] dehydratase: fabZ.
8. trans-Hex-2-enoyl-[acp] <=> Hexanoyl-[acp]. Hexanoyl-[acp] + NAD+ <=> trans-Hex-2-enoyl-[acp] + NADH + H+ (R04955, EC 1.3.1.9). Catalysed by enoyl-[acyl-carrier protein] reductase II: fabK.
9. Hexanoyl-[acp] + Malonyl-[acyl-carrier protein] <=> 3-Oxooctanoyl-[acp]. Hexanoyl-[acp] + Malonyl-[acyl-carrier protein] <=> 3-Oxooctanoyl-[acp] + CO2 + Acyl-carrier protein (R04957, EC 2.3.1.179). Catalysed by 3-oxoacyl-[acyl-carrier-protein] synthase II: fabF.
10. 3-Oxooctanoyl-[acp] <=> (3R)-3-Hydroxyoctanoyl-[acyl-carrier protein]. (3R)-3-Hydroxyoctanoyl-[acyl-carrier protein] + NADP+ <=> 3-Oxooctanoyl-[acp] + NADPH + H+ (R04536, EC 1.1.1.100). Catalysed by 3-oxoacyl-[acyl-carrier protein] reductase: fabG1, fabG2.
11. (3R)-3-Hydroxyoctanoyl-[acyl-carrier protein] <=> trans-Oct-2-enoyl-[acp]. (3R)-3-Hydroxyoctanoyl-[acyl-carrier protein] <=> trans-Oct-2-enoyl-[acp] + H2O (R04537, EC 4.2.1.59). Catalysed by 3-hydroxyacyl-[acyl-carrier-protein] dehydratase: fabZ.
12. trans-Oct-2-enoyl-[acp] <=> Octanoyl-[acp]. Octanoyl-[acp] + NAD+ <=> trans-Oct-2-enoyl-[acp] + NADH + H+ (R04958, EC 1.3.1.9). Catalysed by enoyl-[acyl-carrier protein] reductase II: fabK.
13. Octanoyl-[acp] + Malonyl-[acyl-carrier protein] <=> 3-Oxodecanoyl-[acp]. Octanoyl-[acp] + Malonyl-[acyl-carrier protein] <=> 3-Oxodecanoyl-[acp] + CO2 + Acyl-carrier protein (R04960, EC 2.3.1.179). Catalysed by 3-oxoacyl-[acyl-carrier-protein] synthase II: fabF.
14. 3-Oxodecanoyl-[acp] <=> (3R)-3-Hydroxydecanoyl-[acyl-carrier protein]. (3R)-3-Hydroxydecanoyl-[acyl-carrier protein] + NADP+ <=> 3-Oxodecanoyl-[acp] + NADPH (R04534, EC 1.1.1.100). Catalysed by 3-oxoacyl-[acyl-carrier protein] reductase: fabG1, fabG2.
15. (3R)-3-Hydroxydecanoyl-[acyl-carrier protein] <=> trans-Dec-2-enoyl-[acp]. (3R)-3-Hydroxydecanoyl-[acyl-carrier protein] <=> trans-Dec-2-enoyl-[acp] + H2O (R04535, EC 4.2.1.59). Catalysed by 3-hydroxyacyl-[acyl-carrier-protein] dehydratase: fabZ.
16. trans-Dec-2-enoyl-[acp] <=> Decanoyl-[acp]. Decanoyl-[acp] + NAD+ <=> trans-Dec-2-enoyl-[acp] + NADH + H+ (R04961, EC 1.3.1.9). Catalysed by enoyl-[acyl-carrier protein] reductase II: fabK.
17. Decanoyl-[acp] + Malonyl-[acyl-carrier protein] <=> 3-Oxododecanoyl-[acp]. Decanoyl-[acp] + Malonyl-[acyl-carrier protein] <=> 3-Oxododecanoyl-[acp] + CO2 + Acyl-carrier protein (R04963, EC 2.3.1.179). Catalysed by 3-oxoacyl-[acyl-carrier-protein] synthase II: fabF.
18. 3-Oxododecanoyl-[acp] <=> (3R)-3-Hydroxydodecanoyl-[acyl-carrier protein]. (3R)-3-Hydroxydodecanoyl-[acyl-carrier protein] + NADP+ <=> 3-Oxododecanoyl-[acp] + NADPH + H+ (R04964, EC 1.1.1.100). Catalysed by 3-oxoacyl-[acyl-carrier protein] reductase: fabG1, fabG2.
19. (3R)-3-Hydroxydodecanoyl-[acyl-carrier protein] <=> trans-Dodec-2-enoyl-[acp]. (3R)-3-Hydroxydodecanoyl-[acyl-carrier protein] <=> trans-Dodec-2-enoyl-[acp] + H2O (R04965, EC 4.2.1.59). Catalysed by 3-hydroxyacyl-[acyl-carrier-protein] dehydratase: fabZ.
20. trans-Dodec-2-enoyl-[acp] <=> Dodecanoyl-[acyl-carrier protein]. Dodecanoyl-[acyl-carrier protein] + NAD+ <=> trans-Dodec-2-enoyl-[acp] + NADH + H+ (R04724, EC 1.3.1.9). Catalysed by enoyl-[acyl-carrier protein] reductase II: fabK.
21. Dodecanoyl-[acyl-carrier protein] + Malonyl-[acyl-carrier protein] <=> 3-Oxotetradecanoyl-[acp]. Dodecanoyl-[acyl-carrier protein] + Malonyl-[acyl-carrier protein] <=> 3-Oxotetradecanoyl-[acp] + CO2 + Acyl-carrier protein (R04726, EC 2.3.1.179). Catalysed by 3-oxoacyl-[acyl-carrier-protein] synthase II: fabF.
22. 3-Oxotetradecanoyl-[acp] <=> (3R)-3-Hydroxytetradecanoyl-[acyl-carrier protein]. (3R)-3-Hydroxytetradecanoyl-[acyl-carrier protein] + NADP+ <=> 3-Oxotetradecanoyl-[acp] + NADPH + H+ (R04566, EC 1.1.1.100). Catalysed by 3-oxoacyl-[acyl-carrier protein] reductase: fabG1, fabG2.
23. (3R)-3-Hydroxytetradecanoyl-[acyl-carrier protein] <=> trans-Tetradec-2-enoyl-[acp]. (3R)-3-Hydroxytetradecanoyl-[acyl-carrier protein] <=> trans-Tetradec-2-enoyl-[acp] + H2O (R04568, EC 4.2.1.59). Catalysed by 3-hydroxyacyl-[acyl-carrier-protein] dehydratase: fabZ.
24. trans-Tetradec-2-enoyl-[acp] <=> Tetradecanoyl-[acp]. Tetradecanoyl-[acp] + NAD+ <=> trans-Tetradec-2-enoyl-[acp] + NADH + H+ (R04966, EC 1.3.1.9). Catalysed by enoyl-[acyl-carrier protein] reductase II: fabK.
25. Tetradecanoyl-[acp] + Malonyl-[acyl-carrier protein] <=> 3-Oxohexadecanoyl-[acp]. Tetradecanoyl-[acp] + Malonyl-[acyl-carrier protein] <=> 3-Oxohexadecanoyl-[acp] + CO2 + Acyl-carrier protein (R04968, EC 2.3.1.179). Catalysed by 3-oxoacyl-[acyl-carrier-protein] synthase II: fabF.
26. 3-Oxohexadecanoyl-[acp] <=> (3R)-3-Hydroxypalmitoyl-[acyl-carrier protein]. (3R)-3-Hydroxypalmitoyl-[acyl-carrier protein] + NADP+ <=> 3-Oxohexadecanoyl-[acp] + NADPH + H+ (R04543, EC 1.1.1.100). Catalysed by 3-oxoacyl-[acyl-carrier protein] reductase: fabG1, fabG2.
27. (3R)-3-Hydroxypalmitoyl-[acyl-carrier protein] <=> trans-Hexadec-2-enoyl-[acp]. (3R)-3-Hydroxypalmitoyl-[acyl-carrier protein] <=> trans-Hexadec-2-enoyl-[acp] + H2O (R04544, EC 4.2.1.59). Catalysed by 3-hydroxyacyl-[acyl-carrier-protein] dehydratase: fabZ.
28. trans-Hexadec-2-enoyl-[acp] <=> Hexadecanoyl-[acp]. Hexadecanoyl-[acp] + NAD+ <=> trans-Hexadec-2-enoyl-[acp] + NADH + H+ (R04969, EC 1.3.1.9). Catalysed by enoyl-[acyl-carrier protein] reductase II: fabK.

Valine/isoleucine biosynthesis, pyruvate => valine / 2-oxobutanoate => isoleucine (module M00019, complete in this genome)
1. Pyruvate <=> (S)-2-Acetolactate. (S)-2-Acetolactate + CO2 <=> 2 Pyruvate (R00226, EC 2.2.1.6). Catalysed by acetolactate synthase I/II/III large subunit: ilvB1 (bpr_I1167), ilvB2 (bpr_I1339), bpr_I2509; acetolactate synthase I/III small subunit: ilvH1 (bpr_I1168), ilvH2 (bpr_I1658).
2. (S)-2-Acetolactate <=> 3-Hydroxy-3-methyl-2-oxobutanoic acid (R05071, EC 1.1.1.86). Catalysed by ketol-acid reductoisomerase: ilvC (bpr_I1657).
3. 3-Hydroxy-3-methyl-2-oxobutanoic acid => (R)-2,3-Dihydroxy-3-methylbutanoate. (R)-2,3-Dihydroxy-3-methylbutanoate + NADP+ <=> 3-Hydroxy-3-methyl-2-oxobutanoic acid + NADPH + H+ (R04440, EC 1.1.1.86). Catalysed by ketol-acid reductoisomerase: ilvC.
* Alternative to steps 2-3: (S)-2-Acetolactate => (R)-2,3-Dihydroxy-3-methylbutanoate. (R)-2,3-Dihydroxy-3-methylbutanoate + NADP+ <=> (S)-2-Acetolactate + NADPH + H+ (R04439, EC 1.1.1.86). Catalysed by ketol-acid reductoisomerase: ilvC.
4. (R)-2,3-Dihydroxy-3-methylbutanoate <=> 3-Methyl-2-oxobutanoic acid. (R)-2,3-Dihydroxy-3-methylbutanoate <=> 3-Methyl-2-oxobutanoic acid + H2O (R04441, EC 4.2.1.9). Catalysed by dihydroxy-acid dehydratase: ilvD (bpr_I1338).
5. 3-Methyl-2-oxobutanoic acid <=> L-Valine. L-Valine + 2-Oxoglutarate <=> 3-Methyl-2-oxobutanoic acid + L-Glutamate (R01214, EC 2.6.1.42). Catalysed by branched-chain amino acid aminotransferase: ilvE (bpr_I1650).
6. New starting compound: 2-Oxobutanoate <=> (S)-2-Aceto-2-hydroxybutanoate. Pyruvate + 2-Oxobutanoate <=> (S)-2-Aceto-2-hydroxybutanoate + CO2 (R08648, EC 2.2.1.6). Catalysed by acetolactate synthase I/II/III large subunit: ilvB1, ilvB2, bpr_I2509; acetolactate synthase I/III small subunit: ilvH1, ilvH2.
7. (S)-2-Aceto-2-hydroxybutanoate <=> (R)-3-Hydroxy-3-methyl-2-oxopentanoate (R05069, EC 1.1.1.86). Catalysed by ketol-acid reductoisomerase: ilvC.
8. (R)-3-Hydroxy-3-methyl-2-oxopentanoate => (R)-2,3-Dihydroxy-3-methylpentanoate. (R)-2,3-Dihydroxy-3-methylpentanoate + NADP+ <=> (R)-3-Hydroxy-3-methyl-2-oxopentanoate + NADPH + H+ (R05068, EC 1.1.1.86). Catalysed by ketol-acid reductoisomerase: ilvC.
9. (R)-2,3-Dihydroxy-3-methylpentanoate <=> (S)-3-Methyl-2-oxopentanoic acid. (R)-2,3-Dihydroxy-3-methylpentanoate <=> (S)-3-Methyl-2-oxopentanoic acid + H2O (R05070, EC 4.2.1.9). Catalysed by dihydroxy-acid dehydratase: ilvD.
10. (S)-3-Methyl-2-oxopentanoic acid <=> L-Isoleucine. L-Isoleucine + 2-Oxoglutarate <=> (S)-3-Methyl-2-oxopentanoic acid + L-Glutamate (R02199, EC 2.6.1.42). Catalysed by branched-chain amino acid aminotransferase: ilvE.

Histidine biosynthesis, PRPP => histidine (module M00026, complete in this genome)
1. 5-Phospho-alpha-D-ribose 1-diphosphate <=> 1-(5-Phospho-D-ribosyl)-ATP. 1-(5-Phospho-D-ribosyl)-ATP + Diphosphate <=> ATP + 5-Phospho-alpha-D-ribose 1-diphosphate (R01071, EC 2.4.2.17). Catalysed by ATP phosphoribosyltransferase: hisG (bpr_I1450); ATP phosphoribosyltransferase regulatory subunit: hisZ (bpr_I1451).
2. 1-(5-Phospho-D-ribosyl)-ATP <=> Phosphoribosyl-AMP. 1-(5-Phospho-D-ribosyl)-ATP + H2O <=> Phosphoribosyl-AMP + Diphosphate (R04035, EC 3.6.1.31). Catalysed by phosphoribosyl-AMP cyclohydrolase / phosphoribosyl-ATP pyrophosphohydrolase: hisIE (bpr_I1447).
3. Phosphoribosyl-AMP <=> 5-(5-Phospho-D-ribosylaminoformimino)-1-(5-phosphoribosyl)-imidazole-4-carboxamide. Phosphoribosyl-AMP + H2O <=> 5-(5-Phospho-D-ribosylaminoformimino)-1-(5-phosphoribosyl)-imidazole-4-carboxamide (R04037, EC 3.5.4.19). Catalysed by phosphoribosyl-AMP cyclohydrolase / phosphoribosyl-ATP pyrophosphohydrolase: hisIE.
4. 5-(5-Phospho-D-ribosylaminoformimino)-1-(5-phosphoribosyl)-imidazole-4-carboxamide <=> N-(5'-Phospho-D-1'-ribulosylformimino)-5-amino-1-(5''-phospho-D-ribosyl)-4-imidazolecarboxamide (R04640, EC 5.3.1.16). Catalysed by phosphoribosylformimino-5-aminoimidazole carboxamide ribotide isomerase: hisA (bpr_I2452).
5. N-(5'-Phospho-D-1'-ribulosylformimino)-5-amino-1-(5''-phospho-D-ribosyl)-4-imidazolecarboxamide <=> D-erythro-1-(Imidazol-4-yl)glycerol 3-phosphate. N-(5'-Phospho-D-1'-ribulosylformimino)-5-amino-1-(5''-phospho-D-ribosyl)-4-imidazolecarboxamide + L-Glutamine <=> D-erythro-1-(Imidazol-4-yl)glycerol 3-phosphate + 1-(5'-Phosphoribosyl)-5-amino-4-imidazolecarboxamide + L-Glutamate (R04558, EC 4.3.2.10). Catalysed by imidazole glycerol-phosphate synthase subunit HisF: hisF (bpr_I1241); imidazole glycerol-phosphate synthase subunit HisH: hisH (bpr_I1240).
6. D-erythro-1-(Imidazol-4-yl)glycerol 3-phosphate <=> 3-(Imidazol-4-yl)-2-oxopropyl phosphate. D-erythro-1-(Imidazol-4-yl)glycerol 3-phosphate <=> 3-(Imidazol-4-yl)-2-oxopropyl phosphate + H2O (R03457, EC 4.2.1.19). Catalysed by imidazoleglycerol-phosphate dehydratase: hisB (bpr_I1448).
7. 3-(Imidazol-4-yl)-2-oxopropyl phosphate <=> L-Histidinol phosphate. L-Histidinol phosphate + 2-Oxoglutarate <=> 3-(Imidazol-4-yl)-2-oxopropyl phosphate + L-Glutamate (R03243, EC 2.6.1.9). Catalysed by histidinol-phosphate aminotransferase: hisC (bpr_I2391).
8. L-Histidinol phosphate <=> L-Histidinol. L-Histidinol phosphate + H2O <=> L-Histidinol + Orthophosphate (R03013, EC 3.1.3.15). Catalysed by histidinol-phosphatase (PHP family): hisJ (bpr_I2051).
9. L-Histidinol <=> L-Histidinal. L-Histidinol + NAD+ <=> L-Histidinal + NADH + H+ (R03012, EC 1.1.1.23). Catalysed by histidinol dehydrogenase: hisD (bpr_I1449).
10. L-Histidinal <=> L-Histidine. L-Histidinal + H2O + NAD+ <=> L-Histidine + NADH + H+ (R01163, EC 1.1.1.23). Catalysed by histidinol dehydrogenase: hisD.

Lysine biosynthesis, DAP aminotransferase pathway, aspartate => lysine (module M00527, complete in this genome)
1. L-Aspartate <=> 4-Phospho-L-aspartate. ATP + L-Aspartate <=> ADP + 4-Phospho-L-aspartate (R00480, EC 2.7.2.4). Catalysed by aspartate kinase: bpr_I2440.
2. 4-Phospho-L-aspartate <=> L-Aspartate 4-semialdehyde. L-Aspartate 4-semialdehyde + Orthophosphate + NADP+ <=> 4-Phospho-L-aspartate + NADPH + H+ (R02291, EC 1.2.1.11). Catalysed by aspartate-semialdehyde dehydrogenase: asd (bpr_I1664).
3. L-Aspartate 4-semialdehyde <=> (2S,4S)-4-Hydroxy-2,3,4,5-tetrahydrodipicolinate. L-Aspartate 4-semialdehyde + Pyruvate <=> (2S,4S)-4-Hydroxy-2,3,4,5-tetrahydrodipicolinate + H2O (R10147, EC 4.3.3.7). Catalysed by 4-hydroxy-tetrahydrodipicolinate synthase: dapA (bpr_I2454).
4. (2S,4S)-4-Hydroxy-2,3,4,5-tetrahydrodipicolinate <=> 2,3,4,5-Tetrahydrodipicolinate. 2,3,4,5-Tetrahydrodipicolinate + NAD+ + H2O <=> (2S,4S)-4-Hydroxy-2,3,4,5-tetrahydrodipicolinate + NADH + H+ (R04198, EC 1.17.1.8). Catalysed by 4-hydroxy-tetrahydrodipicolinate reductase: dapB (bpr_I2453). Alternatively: 2,3,4,5-Tetrahydrodipicolinate + NADP+ + H2O <=> (2S,4S)-4-Hydroxy-2,3,4,5-tetrahydrodipicolinate + NADPH + H+ (R04199, EC 1.17.1.8). Catalysed by 4-hydroxy-tetrahydrodipicolinate reductase: dapB.
5. 2,3,4,5-Tetrahydrodipicolinate <=> LL-2,6-Diaminoheptanedioate. LL-2,6-Diaminoheptanedioate + 2-Oxoglutarate <=> 2,3,4,5-Tetrahydrodipicolinate + L-Glutamate + H2O (R07613, EC 2.6.1.83). Catalysed by LL-diaminopimelate aminotransferase: bpr_I2331.
6. LL-2,6-Diaminoheptanedioate <=> meso-2,6-Diaminoheptanedioate (R02735, EC 5.1.1.7). Catalysed by diaminopimelate epimerase: dapF (bpr_I2388).
7. meso-2,6-Diaminoheptanedioate <=> L-Lysine. meso-2,6-Diaminoheptanedioate <=> L-Lysine + CO2 (R00451, EC 4.1.1.20). Catalysed by diaminopimelate decarboxylase: lysA (bpr_I1243).

Citrate cycle, first carbon oxidation, oxaloacetate => 2-oxoglutarate (module M00010, complete in this genome)
1. Oxaloacetate + Acetyl-CoA <=> Citrate. Citrate + CoA <=> Acetyl-CoA + H2O + Oxaloacetate (R00351, EC 2.3.3.1, 2.3.3.3, 2.3.3.5). Catalysed by citrate synthase: citZ (bpr_I1060); citrate (Re)-synthase: bpr_I1100.
2. Citrate <=> Isocitrate. Citrate <=> cis-Aconitate + H2O (R01325, EC 4.2.1.3). Catalysed by aconitate hydratase: acnA (bpr_I2797). Then: Isocitrate <=> cis-Aconitate + H2O (R01900, EC 4.2.1.3). Catalysed by aconitate hydratase: acnA. Alternatively: Citrate <=> Isocitrate (R01324, EC 4.2.1.3). Catalysed by aconitate hydratase: acnA.
3. Isocitrate <=> 2-Oxoglutarate. Isocitrate + NADP+ <=> Oxalosuccinate + NADPH + H+ (R01899, EC 1.1.1.42). Catalysed by isocitrate dehydrogenase: icd (bpr_I1102). Then: Oxalosuccinate <=> 2-Oxoglutarate + CO2 (R00268, EC 1.1.1.42). Catalysed by isocitrate dehydrogenase: icd. Alternatively: Isocitrate + NADP+ <=> 2-Oxoglutarate + CO2 + NADPH + H+ (R00267, EC 1.1.1.42). Catalysed by isocitrate dehydrogenase: icd.

UDP-MurNAc biosynthesis, Fru-6P => UDP-MurNAc (module M00995, complete in this genome)
1. D-Fructose 6-phosphate <=> D-Glucosamine 6-phosphate. L-Glutamine + D-Fructose 6-phosphate <=> L-Glutamate + D-Glucosamine 6-phosphate (R00768, EC 2.6.1.16). Catalysed by glutamine---fructose-6-phosphate transaminase (isomerizing): glmS1 (bpr_I0826), glmS2 (bpr_I2269).
2. D-Glucosamine 6-phosphate <=> alpha-D-Glucosamine 1-phosphate. alpha-D-Glucosamine 1-phosphate <=> D-Glucosamine 6-phosphate (R02060, EC 5.4.2.10). Catalysed by phosphoglucosamine mutase: glmM (bpr_I2585).
3. alpha-D-Glucosamine 1-phosphate <=> N-Acetyl-alpha-D-glucosamine 1-phosphate. Acetyl-CoA + alpha-D-Glucosamine 1-phosphate <=> CoA + N-Acetyl-alpha-D-glucosamine 1-phosphate (R05332, EC 2.3.1.157). Catalysed by bifunctional UDP-N-acetylglucosamine pyrophosphorylase / glucosamine-1-phosphate N-acetyltransferase: bpr_I1661.
4. N-Acetyl-alpha-D-glucosamine 1-phosphate <=> UDP-N-acetyl-alpha-D-glucosamine. UTP + N-Acetyl-alpha-D-glucosamine 1-phosphate <=> Diphosphate + UDP-N-acetyl-alpha-D-glucosamine (R00416, EC 2.7.7.23). Catalysed by UDP-N-acetylglucosamine/UDP-N-acetylgalactosamine diphosphorylase: galU (bpr_I0191); bifunctional UDP-N-acetylglucosamine pyrophosphorylase / glucosamine-1-phosphate N-acetyltransferase: bpr_I1661.
5. UDP-N-acetyl-alpha-D-glucosamine <=> UDP-N-acetyl-3-(1-carboxyvinyl)-D-glucosamine. Phosphoenolpyruvate + UDP-N-acetyl-alpha-D-glucosamine <=> UDP-N-acetyl-3-(1-carboxyvinyl)-D-glucosamine + Orthophosphate (R00660, EC 2.5.1.7). Catalysed by UDP-N-acetylglucosamine 1-carboxyvinyltransferase: murA (bpr_I0563).
6. UDP-N-acetyl-3-(1-carboxyvinyl)-D-glucosamine <=> UDP-N-acetylmuramate. UDP-N-acetylmuramate + NAD+ <=> UDP-N-acetyl-3-(1-carboxyvinyl)-D-glucosamine + NADH + H+ (R03191, EC 1.3.1.98). Catalysed by UDP-N-acetylmuramate dehydrogenase: murB (bpr_I0101). Alternatively: UDP-N-acetylmuramate + NADP+ <=> UDP-N-acetyl-3-(1-carboxyvinyl)-D-glucosamine + NADPH + H+ (R03192, EC 1.3.1.98). Catalysed by UDP-N-acetylmuramate dehydrogenase: murB.

Tryptophan biosynthesis, chorismate => tryptophan (module M00023, complete in this genome)
1. Chorismate <=> Anthranilate. Chorismate + Ammonia <=> Anthranilate + Pyruvate + H2O (R00985, EC 4.1.3.27). Catalysed by anthranilate synthase component I: trpE (bpr_I2335); anthranilate synthase component II: trpG (bpr_I2336). Alternatively: Chorismate + L-Glutamine <=> Anthranilate + Pyruvate + L-Glutamate (R00986, EC 4.1.3.27). Catalysed by anthranilate synthase component I: trpE; anthranilate synthase component II: trpG.
2. Anthranilate <=> N-(5-Phospho-D-ribosyl)anthranilate. N-(5-Phospho-D-ribosyl)anthranilate + Diphosphate <=> Anthranilate + 5-Phospho-alpha-D-ribose 1-diphosphate (R01073, EC 2.4.2.18). Catalysed by anthranilate phosphoribosyltransferase: trpD (bpr_I0012).
3. N-(5-Phospho-D-ribosyl)anthranilate <=> 1-(2-Carboxyphenylamino)-1-deoxy-D-ribulose 5-phosphate (R03509, EC 5.3.1.24). Catalysed by phosphoribosylanthranilate isomerase: trpF (bpr_I0010).
4. 1-(2-Carboxyphenylamino)-1-deoxy-D-ribulose 5-phosphate <=> Indoleglycerol phosphate. 1-(2-Carboxyphenylamino)-1-deoxy-D-ribulose 5-phosphate <=> Indoleglycerol phosphate + CO2 + H2O (R03508, EC 4.1.1.48). Catalysed by indole-3-glycerol phosphate synthase: trpC (bpr_I0011).
5. Indoleglycerol phosphate <=> L-Tryptophan. L-Serine + Indoleglycerol phosphate <=> L-Tryptophan + D-Glyceraldehyde 3-phosphate + H2O (R02722, EC 4.2.1.20). Catalysed by tryptophan synthase alpha chain: trpA (bpr_I0008); tryptophan synthase beta chain: trpB1 (bpr_I0009); tryptophan synthase beta chain: trpB2 (bpr_I1140).

De novo pyrimidine biosynthesis, glutamine (+ PRPP) => UMP (module M00051, complete in this genome)
1. L-Glutamine <=> Carbamoyl phosphate. 2 ATP + L-Glutamine + HCO3- + H2O <=> 2 ADP + Orthophosphate + L-Glutamate + Carbamoyl phosphate (R00575, EC 6.3.5.5). Catalysed by carbamoyl-phosphate synthase large subunit: carB1 (bpr_I0836), carB2 (bpr_I1679), bpr_I2540; carbamoyl-phosphate synthase small subunit: carA (bpr_I0835).
2. Carbamoyl phosphate <=> N-Carbamoyl-L-aspartate. Carbamoyl phosphate + L-Aspartate <=> Orthophosphate + N-Carbamoyl-L-aspartate (R01397, EC 2.1.3.2). Catalysed by aspartate carbamoyltransferase catalytic subunit: pyrB (bpr_I1732); aspartate carbamoyltransferase regulatory subunit: pyrI (bpr_I1733).
3. N-Carbamoyl-L-aspartate <=> (S)-Dihydroorotate. (S)-Dihydroorotate + H2O <=> N-Carbamoyl-L-aspartate (R01993, EC 3.5.2.3). Catalysed by dihydroorotase: pyrC (bpr_I2790).
4. (S)-Dihydroorotate <=> Orotate. (S)-Dihydroorotate + NAD+ <=> Orotate + H+ + NADH (R01869, EC 1.3.1.14). Catalysed by dihydroorotate dehydrogenase electron transfer subunit: bpr_I2789; dihydroorotate dehydrogenase (NAD+) catalytic subunit: pyrD (bpr_I2788).
5. Orotate + 5-Phospho-alpha-D-ribose 1-diphosphate <=> Orotidine 5'-phosphate. Orotidine 5'-phosphate + Diphosphate <=> Orotate + 5-Phospho-alpha-D-ribose 1-diphosphate (R01870, EC 2.4.2.10). Catalysed by orotate phosphoribosyltransferase: pyrE1 (bpr_I0863).
6. Orotidine 5'-phosphate <=> UMP. Orotidine 5'-phosphate <=> UMP + CO2 (R00965, EC 4.1.1.23). Catalysed by orotidine-5'-phosphate decarboxylase: pyrF (bpr_I0856).

Threonine biosynthesis, aspartate => homoserine => threonine (module M00018, complete in this genome)
1. L-Aspartate <=> 4-Phospho-L-aspartate. Reaction R00480 (bpr_I2440), as in step 1 of module M00527.
2. 4-Phospho-L-aspartate <=> L-Aspartate 4-semialdehyde. Reaction R02291 (asd), as in step 2 of module M00527.
3. L-Aspartate 4-semialdehyde <=> L-Homoserine. L-Homoserine + NAD+ <=> L-Aspartate 4-semialdehyde + NADH + H+ (R01773, EC 1.1.1.3). Catalysed by homoserine dehydrogenase: bpr_I2441. Alternatively: L-Homoserine + NADP+ <=> L-Aspartate 4-semialdehyde + NADPH + H+ (R01775, EC 1.1.1.3). Catalysed by homoserine dehydrogenase: bpr_I2441.
4. L-Homoserine <=> O-Phospho-L-homoserine. ATP + L-Homoserine <=> ADP + O-Phospho-L-homoserine (R01771, EC 2.7.1.39). Catalysed by phosphoserine / homoserine phosphotransferase: thrH (bpr_I1141).
5. O-Phospho-L-homoserine <=> L-Threonine. O-Phospho-L-homoserine + H2O <=> L-Threonine + Orthophosphate (R01466, EC 4.2.3.1). Catalysed by threonine synthase: thrC (bpr_I1058).

Ornithine biosynthesis, glutamate => ornithine (module M00028, complete in this genome)
1. L-Glutamate <=> N-Acetyl-L-glutamate. Acetyl-CoA + L-Glutamate <=> CoA + N-Acetyl-L-glutamate (R00259, EC 2.3.1.1). Catalysed by glutamate N-acetyltransferase / amino-acid N-acetyltransferase: argJ (bpr_I1811); N-acetylglutamate synthase: bpr_I1812.
2. N-Acetyl-L-glutamate <=> N-Acetyl-L-glutamate 5-phosphate. ATP + N-Acetyl-L-glutamate <=> ADP + N-Acetyl-L-glutamate 5-phosphate (R02649, EC 2.7.2.8). Catalysed by acetylglutamate kinase: argB (bpr_I1810).
3. N-Acetyl-L-glutamate 5-phosphate <=> N-Acetyl-L-glutamate 5-semialdehyde. N-Acetyl-L-glutamate 5-semialdehyde + Orthophosphate + NADP+ <=> N-Acetyl-L-glutamate 5-phosphate + NADPH + H+ (R03443, EC 1.2.1.38). Catalysed by N-acetyl-gamma-glutamyl-phosphate reductase: argC (bpr_I1813).
4. N-Acetyl-L-glutamate 5-semialdehyde <=> N-Acetylornithine. N-Acetylornithine + 2-Oxoglutarate <=> N-Acetyl-L-glutamate 5-semialdehyde + L-Glutamate (R02283, EC 2.6.1.11). Catalysed by acetylornithine/N-succinyldiaminopimelate aminotransferase: argD (bpr_I1809).
5. N-Acetylornithine <=> L-Ornithine. N-Acetylornithine + L-Glutamate <=> L-Ornithine + N-Acetyl-L-glutamate (R02282, EC 2.3.1.35). Catalysed by glutamate N-acetyltransferase / amino-acid N-acetyltransferase: argJ.

Glucuronate degradation, glucuronate => pyruvate + glyceraldehyde-3P (module M00061, complete in this genome)
1. D-Glucuronate <=> D-Fructuronate (R01482, EC 5.3.1.12). Catalysed by glucuronate isomerase: uxaC (bpr_I1591).
2. D-Fructuronate <=> D-Mannonate. D-Mannonate + NAD+ <=> D-Fructuronate + NADH + H+ (R02454, EC 1.1.1.57). Catalysed by fructuronate reductase: uxuB (bpr_I0686).
3. D-Mannonate <=> 2-Dehydro-3-deoxy-D-gluconate. D-Mannonate <=> 2-Dehydro-3-deoxy-D-gluconate + H2O (R05606, EC 4.2.1.8). Catalysed by mannonate dehydratase: uxuA (bpr_I0685).
4. 2-Dehydro-3-deoxy-D-gluconate <=> 2-Dehydro-3-deoxy-6-phospho-D-gluconate. ATP + 2-Dehydro-3-deoxy-D-gluconate <=> ADP + 2-Dehydro-3-deoxy-6-phospho-D-gluconate (R01541, EC 2.7.1.45). Catalysed by 2-dehydro-3-deoxygluconokinase: kdgK (bpr_I0932), bpr_I2916.
5. 2-Dehydro-3-deoxy-6-phospho-D-gluconate <=> Pyruvate + D-Glyceraldehyde 3-phosphate. 2-Dehydro-3-deoxy-6-phospho-D-gluconate <=> D-Glyceraldehyde 3-phosphate + Pyruvate (R05605, EC 4.1.2.14). Catalysed by 2-dehydro-3-deoxyphosphogluconate aldolase / (4S)-4-hydroxy-2-oxoglutarate aldolase: bpr_I0931.

Pentose phosphate pathway, non-oxidative phase, fructose-6P => ribose-5P (module M00007, complete in this genome)
1. D-Fructose 6-phosphate + D-Glyceraldehyde 3-phosphate <=> D-Erythrose 4-phosphate + D-Xylulose 5-phosphate (R01067, EC 2.2.1.1). Catalysed by transketolase: tktB1 (bpr_I2193), tktA1 (bpr_I2194), tktB2 (bpr_I2195), tktA2 (bpr_I2196), tktB3 (bpr_I2812), tktA3 (bpr_I2813).
2. D-Erythrose 4-phosphate + D-Fructose 6-phosphate <=> Sedoheptulose 7-phosphate + D-Glyceraldehyde 3-phosphate. Sedoheptulose 7-phosphate + D-Glyceraldehyde 3-phosphate <=> D-Erythrose 4-phosphate + D-Fructose 6-phosphate (R08575, EC 2.2.1.2). Catalysed by transaldolase: bpr_I1511.
3. Sedoheptulose 7-phosphate + D-Glyceraldehyde 3-phosphate <=> D-Ribose 5-phosphate + D-Xylulose 5-phosphate (R01641, EC 2.2.1.1). Catalysed by transketolase: tktB1, tktA1, tktB2, tktA2, tktB3, tktA3.
4. D-Xylulose 5-phosphate <=> D-Ribulose 5-phosphate. D-Ribulose 5-phosphate <=> D-Xylulose 5-phosphate (R01529, EC 5.1.3.1). Catalysed by ribulose-phosphate 3-epimerase: bpr_I0510, rpe (bpr_I2811).
5. D-Ribulose 5-phosphate <=> D-Ribose 5-phosphate. D-Ribose 5-phosphate <=> D-Ribulose 5-phosphate (R01056, EC 5.3.1.6). Catalysed by ribose 5-phosphate isomerase B: rpiB1 (bpr_I0273), rpiB2 (bpr_III145).

Coenzyme A biosynthesis, pantothenate => CoA (module M00120, complete in this genome)
1. Pantothenate <=> D-4'-Phosphopantothenate. ATP + Pantothenate <=> ADP + D-4'-Phosphopantothenate (R03018, EC 2.7.1.33). Catalysed by type III pantothenate kinase: bpr_I2063, bpr_I2761.
2. D-4'-Phosphopantothenate <=> (R)-4'-Phosphopantothenoyl-L-cysteine. CTP + D-4'-Phosphopantothenate + L-Cysteine <=> CMP + Diphosphate + (R)-4'-Phosphopantothenoyl-L-cysteine (R04231, EC 6.3.2.5). Catalysed by phosphopantothenoylcysteine decarboxylase / phosphopantothenate---cysteine ligase: coaBC (bpr_I2062).
3. (R)-4'-Phosphopantothenoyl-L-cysteine <=> Pantetheine 4'-phosphate. (R)-4'-Phosphopantothenoyl-L-cysteine <=> Pantetheine 4'-phosphate + CO2 (R03269, EC 4.1.1.36). Catalysed by phosphopantothenoylcysteine decarboxylase / phosphopantothenate---cysteine ligase: coaBC.
4. Pantetheine 4'-phosphate <=> Dephospho-CoA. ATP + Pantetheine 4'-phosphate <=> Diphosphate + Dephospho-CoA (R03035, EC 2.7.7.3). Catalysed by pantetheine-phosphate adenylyltransferase: coaD (bpr_I1458), bpr_I2139.
5. Dephospho-CoA <=> CoA. ATP + Dephospho-CoA <=> ADP + CoA (R00130, EC 2.7.1.24). Catalysed by dephospho-CoA kinase: coaE (bpr_I1612).

Galacturonate degradation, bacteria, galacturonate => pyruvate + glyceraldehyde-3P (module M00631, complete in this genome)
1. D-Galacturonate <=> D-Tagaturonate (R01983, EC 5.3.1.12). Catalysed by glucuronate isomerase: uxaC.
2. D-Tagaturonate <=> D-Altronate. D-Altronate + NAD+ <=> D-Tagaturonate + NADH + H+ (R02555, EC 1.1.1.58). Catalysed by tagaturonate reductase: uxaB (bpr_I1275).
3. D-Altronate <=> 2-Dehydro-3-deoxy-D-gluconate. D-Altronate <=> 2-Dehydro-3-deoxy-D-gluconate + H2O (R01540, EC 4.2.1.7). Catalysed by altronate hydrolase: uxaA (bpr_I1590).
4. 2-Dehydro-3-deoxy-D-gluconate <=> 2-Dehydro-3-deoxy-6-phospho-D-gluconate. Reaction R01541 (kdgK, bpr_I2916), as in step 4 of module M00061.
5. 2-Dehydro-3-deoxy-6-phospho-D-gluconate <=> Pyruvate + D-Glyceraldehyde 3-phosphate. Reaction R05605 (bpr_I0931), as in step 5 of module M00061.

C1-unit interconversion, prokaryotes (module M00140, complete in this genome)
1. Tetrahydrofolate <=> 5,10-Methylenetetrahydrofolate. 5,10-Methylenetetrahydrofolate + Glycine + H2O <=> Tetrahydrofolate + L-Serine (R00945, EC 2.1.2.1). Catalysed by glycine hydroxymethyltransferase: glyA (bpr_I1796).
2. 5,10-Methylenetetrahydrofolate <=> 5,10-Methenyltetrahydrofolate. 5,10-Methylenetetrahydrofolate + NADP+ <=> 5,10-Methenyltetrahydrofolate + NADPH (R01220, EC 1.5.1.5). Catalysed by methylenetetrahydrofolate dehydrogenase (NADP+) / methenyltetrahydrofolate cyclohydrolase: folD (bpr_I1303).
3. 5,10-Methenyltetrahydrofolate <=> 10-Formyltetrahydrofolate. 5,10-Methenyltetrahydrofolate + H2O <=> 10-Formyltetrahydrofolate + H+ (R01655, EC 3.5.4.9). Catalysed by methylenetetrahydrofolate dehydrogenase (NADP+) / methenyltetrahydrofolate cyclohydrolase: folD.
4. 10-Formyltetrahydrofolate <=> Tetrahydrofolate. Tetrahydrofolate + Formate + ATP <=> ADP + Orthophosphate + 10-Formyltetrahydrofolate (R00943, EC 6.3.4.3). Catalysed by formate--tetrahydrofolate ligase: fhs (bpr_I1302).

Galactose degradation, Leloir pathway, galactose => alpha-D-glucose-1P (module M00632, complete in this genome)
1. D-Galactose <=> alpha-D-Galactose (R10619, EC 5.1.3.3). Catalysed by aldose 1-epimerase: bpr_I0228.
2. alpha-D-Galactose <=> alpha-D-Galactose 1-phosphate. ATP + alpha-D-Galactose <=> ADP + alpha-D-Galactose 1-phosphate (R01092, EC 2.7.1.6). Catalysed by galactokinase: bpr_I2414, galK (bpr_I2843).
3. alpha-D-Galactose 1-phosphate + UDP-glucose <=> UDP-alpha-D-galactose + D-Glucose 1-phosphate. UDP-glucose + alpha-D-Galactose 1-phosphate <=> D-Glucose 1-phosphate + UDP-alpha-D-galactose (R00955, EC 2.7.7.12). Catalysed by UDPglucose--hexose-1-phosphate uridylyltransferase: galT (bpr_I2842).
4. UDP-alpha-D-galactose <=> UDP-glucose. UDP-glucose <=> UDP-alpha-D-galactose (R00291, EC 5.1.3.2). Catalysed by UDP-glucose 4-epimerase: galE (bpr_I0192).

Leucine biosynthesis, 2-oxoisovalerate => 2-oxoisocaproate (module M00432, complete in this genome)
1. 3-Methyl-2-oxobutanoic acid + Acetyl-CoA <=> alpha-Isopropylmalate. alpha-Isopropylmalate + CoA <=> Acetyl-CoA + 3-Methyl-2-oxobutanoic acid + H2O (R01213, EC 2.3.3.13). Catalysed by 2-isopropylmalate synthase: leuA (bpr_I2255).
2. alpha-Isopropylmalate => (2R,3S)-3-Isopropylmalate. alpha-Isopropylmalate <=> 2-Isopropylmaleate + H2O (R03968, EC 4.2.1.33). Catalysed by 3-isopropylmalate/(R)-2-methylmalate dehydratase large subunit: leuC (bpr_I1655); 3-isopropylmalate/(R)-2-methylmalate dehydratase small subunit: leuD (bpr_I1654). Then: (2R,3S)-3-Isopropylmalate <=> 2-Isopropylmaleate + H2O (R04001, EC 4.2.1.33). Catalysed by 3-isopropylmalate/(R)-2-methylmalate dehydratase large subunit: leuC; 3-isopropylmalate/(R)-2-methylmalate dehydratase small subunit: leuD.
3. (2R,3S)-3-Isopropylmalate <=> 4-Methyl-2-oxopentanoate. (2R,3S)-3-Isopropylmalate + NAD+ <=> (2S)-2-Isopropyl-3-oxosuccinate + NADH + H+ (R04426, EC 1.1.1.85). Catalysed by 3-isopropylmalate dehydrogenase: leuB (bpr_I1336). Then: 4-Methyl-2-oxopentanoate + CO2 <=> (2S)-2-Isopropyl-3-oxosuccinate (R01652). Non-enzymatic.

dTDP-L-Rha biosynthesis, Glc-1P => dTDP-L-Rha (module M00793, complete in this genome)
1. D-Glucose 1-phosphate <=> dTDP-glucose. dTTP + D-Glucose 1-phosphate <=> Diphosphate + dTDP-glucose (R02328, EC 2.7.7.24). Catalysed by glucose-1-phosphate thymidylyltransferase: rfbA (bpr_I0546), bpr_I2413.
